# beta-Alanine metabolism - Bacillus anthracis A16R
KEGG pathway banr00410
Organism: Bacillus anthracis A16R (Prokaryotes > Bacteria > Bacilli > Bacillus)
Derived from the reference map by orthology, which does not show that the pathway is active here.
Class: Metabolism > Metabolism of other amino acids

Reactions
- Propanoyl-CoA <=> Propenoyl-CoA. Electron-transferring flavoprotein + Propanoyl-CoA <=> Reduced electron-transferring flavoprotein + Propenoyl-CoA (R04432, EC 1.3.8.1). Catalysed by butyryl-CoA dehydrogenase: A16R_56630.
- 3-Oxopropanoate => Acetyl-CoA. 3-Oxopropanoate + CoA + NAD+ <=> Acetyl-CoA + CO2 + NADH + H+ (R00705, EC 1.2.1.18, 1.2.1.27). Catalysed by malonate-semialdehyde dehydrogenase (acetylating) / methylmalonate-semialdehyde dehydrogenase: A16R_24150, A16R_25720.
- 3-Oxopropanoate => Acetyl-CoA. 3-Oxopropanoate + CoA + NADP+ <=> Acetyl-CoA + CO2 + NADPH + H+ (R00706, EC 1.2.1.18). Catalysed by malonate-semialdehyde dehydrogenase (acetylating) / methylmalonate-semialdehyde dehydrogenase: A16R_24150, A16R_25720.
- beta-Alanine <=> 3-Oxopropanoate. beta-Alanine + 2-Oxoglutarate <=> 3-Oxopropanoate + L-Glutamate (R00908, EC 2.6.1.19). Catalysed by 4-aminobutyrate aminotransferase / (S)-3-amino-2-methylpropionate transaminase / 5-aminovalerate transaminase: A16R_03670.
- beta-Alanine => Pantothenate. ATP + (R)-Pantoate + beta-Alanine <=> AMP + Diphosphate + Pantothenate (R02473, EC 6.3.2.1). Catalysed by pantoate--beta-alanine ligase: A16R_16230.
- L-Aspartate => beta-Alanine. L-Aspartate <=> beta-Alanine + CO2 (R00489, EC 4.1.1.11). Catalysed by aspartate 1-decarboxylase: A16R_16240.
- 3-Aminopropanal => beta-Alanine. 3-Aminopropanal + NAD+ + H2O <=> beta-Alanine + NADH + H+ (R00904, EC 1.2.1.3). Catalysed by aldehyde dehydrogenase (NAD+): A16R_13610, A16R_36620, A16R_29070.
- 4-Aminobutyraldehyde => 4-Aminobutanoate. 4-Aminobutyraldehyde + NAD+ + H2O <=> 4-Aminobutanoate + NADH + H+ (R02549, EC 1.2.1.3). Catalysed by aldehyde dehydrogenase (NAD+): A16R_13610, A16R_36620, A16R_29070.
